Arachidonic acid metabolism in Yarrowia lipolytica CLIB122
Subsystem of blankName (JBiaggi/GECKO), a genome-scale metabolic model of Yarrowia lipolytica CLIB122. It holds 6 reactions and 1 gene.

1. leukotriene A4 hydrolase
   H2O + leukotriene A4 <=> (5S,6S)-di-HETE  (cytoplasm)
   Genes: YALI0F00396g

2. leukotriene A4 hydrolase
   H2O + leukotriene A4 <=> (5S,6S)-di-HETE  (nucleus)
   Genes: YALI0F00396g

3. leukotriene A4 hydrolase
   H2O + leukotriene A4 <=> Delta(6)-trans,Delta(8)-cis-leukotriene B4  (cytoplasm)
   Genes: YALI0F00396g

4. leukotriene A4 hydrolase
   H2O + leukotriene A4 <=> Delta(6)-trans,Delta(8)-cis-leukotriene B4  (nucleus)
   Genes: YALI0F00396g

5. leukotriene A4 hydrolase
   H2O + leukotriene A4 <=> leukotriene B4  (cytoplasm)
   Genes: YALI0F00396g

6. leukotriene A4 hydrolase
   H2O + leukotriene A4 <=> leukotriene B4  (nucleus)
   Genes: YALI0F00396g